One subsystem of 1579.0 (lanl/friendlyNets), a genome-scale metabolic model of Lactobacillus acidophilus: 3 reactions.
The model file names no subsystems; reactions are grouped by the subsystem or pathway that their identifiers have in BiGG, VMH, KEGG or MetaCyc, so a group may be only a fragment of its pathway.

reaction | equation | compartment | EC | gene rule | PMID
RXN-9277 | NADPH + O2 + H+ + 3-Octaprenyl-4-hydroxybenzoate → 3,4-dihydroxy-5-all-trans-octaprenylbenzoate + H2O + NADP | cytosol | 1.14.13.- | - | -
3-octaprenyl-4,5-dihydroxybenzoate methyltransferase | S-Adenosyl-L-methionine + 3,4-dihydroxy-5-all-trans-octaprenylbenzoate → S-Adenosyl-homocysteine + H+ + 3-(3,7,11,15,19,23-octamethyltetracosa-2,6,10,14,18,22-hexaenyl) -4-hydroxy-5-methoxy-benzoic acid | cytosol | 2.1.1.114 | - | -
RXN-9283 | 3-(3,7,11,15,19,23-octamethyltetracosa-2,6,10,14,18,22-hexaenyl) -4-hydroxy-5-methoxy-benzoic acid + H+ → CO2 + 2-Octaprenyl-6-methoxyphenol | cytosol | 4.1.1.- | - | -

Subsystem: ubiquinol-8 biosynthesis (eukaryotic)